Fatty acid metabolism - Nesoenas mayeri (pink pigeon)
KEGG pathway nmay01212
Organism: Nesoenas mayeri (pink pigeon)
Projected from a reference pathway through KEGG orthologs, so not all of it need apply to this organism.
Only part of this genome's gene assignments is listed here.
Class: Pathway map

Fatty acid biosynthesis, elongation (module M00083, complete in this genome):
(1) Acetyl-[acyl-carrier protein] + Malonyl-[acyl-carrier protein] => Acetoacetyl-[acp]. Acetyl-[acyl-carrier protein] + Malonyl-[acyl-carrier protein] <=> Acetoacetyl-[acp] + CO2 + Acyl-carrier protein (R04355, EC 2.3.1.179, 2.3.1.85). Catalysed by fatty acid synthase, animal type: FASN (308047616); 3-oxoacyl-[acyl-carrier-protein] synthase II: OXSM (308037754).
(2) Acetoacetyl-[acp] => (3R)-3-Hydroxybutanoyl-[acyl-carrier protein]. (3R)-3-Hydroxybutanoyl-[acyl-carrier protein] + NADP+ <=> Acetoacetyl-[acp] + NADPH + H+ (R04533, EC 2.3.1.85). Catalysed by fatty acid synthase, animal type: FASN.
(3) (3R)-3-Hydroxybutanoyl-[acyl-carrier protein] => But-2-enoyl-[acyl-carrier protein]. (3R)-3-Hydroxybutanoyl-[acyl-carrier protein] <=> But-2-enoyl-[acyl-carrier protein] + H2O (R04428, EC 2.3.1.85). Catalysed by fatty acid synthase, animal type: FASN.
(4) But-2-enoyl-[acyl-carrier protein] => Butyryl-[acp]. Butyryl-[acp] + NADP+ <=> But-2-enoyl-[acyl-carrier protein] + NADPH + H+ (R04430, EC 2.3.1.85, 1.3.1.-). Catalysed by fatty acid synthase, animal type: FASN; mitochondrial enoyl-[acyl-carrier protein] reductase / trans-2-enoyl-CoA reductase: MECR (308048409).
(5) Butyryl-[acp] + Malonyl-[acyl-carrier protein] => 3-Oxohexanoyl-[acp]. Butyryl-[acp] + Malonyl-[acyl-carrier protein] <=> 3-Oxohexanoyl-[acp] + CO2 + Acyl-carrier protein (R04952, EC 2.3.1.179, 2.3.1.85). Catalysed by fatty acid synthase, animal type: FASN; 3-oxoacyl-[acyl-carrier-protein] synthase II: OXSM.
(6) 3-Oxohexanoyl-[acp] => (3R)-3-Hydroxyhexanoyl-[acyl-carrier protein]. (3R)-3-Hydroxyhexanoyl-[acyl-carrier protein] + NADP+ <=> 3-Oxohexanoyl-[acp] + NADPH + H+ (R04953, EC 2.3.1.85). Catalysed by fatty acid synthase, animal type: FASN.
(7) (3R)-3-Hydroxyhexanoyl-[acyl-carrier protein] => trans-Hex-2-enoyl-[acp]. (3R)-3-Hydroxyhexanoyl-[acyl-carrier protein] <=> trans-Hex-2-enoyl-[acp] + H2O (R04954, EC 2.3.1.85). Catalysed by fatty acid synthase, animal type: FASN.
(8) trans-Hex-2-enoyl-[acp] => Hexanoyl-[acp]. Hexanoyl-[acp] + NADP+ <=> trans-Hex-2-enoyl-[acp] + NADPH + H+ (R04956, EC 2.3.1.85, 1.3.1.-). Catalysed by fatty acid synthase, animal type: FASN; mitochondrial enoyl-[acyl-carrier protein] reductase / trans-2-enoyl-CoA reductase: MECR.
(9) Hexanoyl-[acp] + Malonyl-[acyl-carrier protein] => 3-Oxooctanoyl-[acp]. Hexanoyl-[acp] + Malonyl-[acyl-carrier protein] <=> 3-Oxooctanoyl-[acp] + CO2 + Acyl-carrier protein (R04957, EC 2.3.1.179, 2.3.1.85). Catalysed by fatty acid synthase, animal type: FASN; 3-oxoacyl-[acyl-carrier-protein] synthase II: OXSM.
(10) 3-Oxooctanoyl-[acp] => (3R)-3-Hydroxyoctanoyl-[acyl-carrier protein]. (3R)-3-Hydroxyoctanoyl-[acyl-carrier protein] + NADP+ <=> 3-Oxooctanoyl-[acp] + NADPH + H+ (R04536, EC 2.3.1.85). Catalysed by fatty acid synthase, animal type: FASN.
(11) (3R)-3-Hydroxyoctanoyl-[acyl-carrier protein] => trans-Oct-2-enoyl-[acp]. (3R)-3-Hydroxyoctanoyl-[acyl-carrier protein] <=> trans-Oct-2-enoyl-[acp] + H2O (R04537, EC 2.3.1.85). Catalysed by fatty acid synthase, animal type: FASN.
(12) trans-Oct-2-enoyl-[acp] => Octanoyl-[acp]. Octanoyl-[acp] + NADP+ <=> trans-Oct-2-enoyl-[acp] + NADPH + H+ (R04959, EC 2.3.1.85, 1.3.1.-). Catalysed by fatty acid synthase, animal type: FASN; mitochondrial enoyl-[acyl-carrier protein] reductase / trans-2-enoyl-CoA reductase: MECR.
(13) Octanoyl-[acp] + Malonyl-[acyl-carrier protein] => 3-Oxodecanoyl-[acp]. Octanoyl-[acp] + Malonyl-[acyl-carrier protein] <=> 3-Oxodecanoyl-[acp] + CO2 + Acyl-carrier protein (R04960, EC 2.3.1.179, 2.3.1.85). Catalysed by fatty acid synthase, animal type: FASN; 3-oxoacyl-[acyl-carrier-protein] synthase II: OXSM.
(14) 3-Oxodecanoyl-[acp] => (3R)-3-Hydroxydecanoyl-[acyl-carrier protein]. (3R)-3-Hydroxydecanoyl-[acyl-carrier protein] + NADP+ <=> 3-Oxodecanoyl-[acp] + NADPH (R04534, EC 2.3.1.85). Catalysed by fatty acid synthase, animal type: FASN.
(15) (3R)-3-Hydroxydecanoyl-[acyl-carrier protein] => trans-Dec-2-enoyl-[acp]. (3R)-3-Hydroxydecanoyl-[acyl-carrier protein] <=> trans-Dec-2-enoyl-[acp] + H2O (R04535, EC 2.3.1.85). Catalysed by fatty acid synthase, animal type: FASN.
(16) trans-Dec-2-enoyl-[acp] => Decanoyl-[acp]. Decanoyl-[acp] + NADP+ <=> trans-Dec-2-enoyl-[acp] + NADPH + H+ (R04962, EC 2.3.1.85, 1.3.1.-). Catalysed by fatty acid synthase, animal type: FASN; mitochondrial enoyl-[acyl-carrier protein] reductase / trans-2-enoyl-CoA reductase: MECR.
(17) Decanoyl-[acp] + Malonyl-[acyl-carrier protein] => 3-Oxododecanoyl-[acp]. Decanoyl-[acp] + Malonyl-[acyl-carrier protein] <=> 3-Oxododecanoyl-[acp] + CO2 + Acyl-carrier protein (R04963, EC 2.3.1.179, 2.3.1.85). Catalysed by fatty acid synthase, animal type: FASN; 3-oxoacyl-[acyl-carrier-protein] synthase II: OXSM.
(18) 3-Oxododecanoyl-[acp] => (3R)-3-Hydroxydodecanoyl-[acyl-carrier protein]. (3R)-3-Hydroxydodecanoyl-[acyl-carrier protein] + NADP+ <=> 3-Oxododecanoyl-[acp] + NADPH + H+ (R04964, EC 2.3.1.85). Catalysed by fatty acid synthase, animal type: FASN.
(19) (3R)-3-Hydroxydodecanoyl-[acyl-carrier protein] => trans-Dodec-2-enoyl-[acp]. (3R)-3-Hydroxydodecanoyl-[acyl-carrier protein] <=> trans-Dodec-2-enoyl-[acp] + H2O (R04965, EC 2.3.1.85). Catalysed by fatty acid synthase, animal type: FASN.
(20) trans-Dodec-2-enoyl-[acp] => Dodecanoyl-[acyl-carrier protein]. Dodecanoyl-[acyl-carrier protein] + NADP+ <=> trans-Dodec-2-enoyl-[acp] + NADPH + H+ (R04725, EC 2.3.1.85, 1.3.1.-). Catalysed by fatty acid synthase, animal type: FASN; mitochondrial enoyl-[acyl-carrier protein] reductase / trans-2-enoyl-CoA reductase: MECR.
(21) Dodecanoyl-[acyl-carrier protein] + Malonyl-[acyl-carrier protein] => 3-Oxotetradecanoyl-[acp]. Dodecanoyl-[acyl-carrier protein] + Malonyl-[acyl-carrier protein] <=> 3-Oxotetradecanoyl-[acp] + CO2 + Acyl-carrier protein (R04726, EC 2.3.1.179, 2.3.1.85). Catalysed by fatty acid synthase, animal type: FASN; 3-oxoacyl-[acyl-carrier-protein] synthase II: OXSM.
(22) 3-Oxotetradecanoyl-[acp] => (3R)-3-Hydroxytetradecanoyl-[acyl-carrier protein]. (3R)-3-Hydroxytetradecanoyl-[acyl-carrier protein] + NADP+ <=> 3-Oxotetradecanoyl-[acp] + NADPH + H+ (R04566, EC 2.3.1.85). Catalysed by fatty acid synthase, animal type: FASN.
(23) (3R)-3-Hydroxytetradecanoyl-[acyl-carrier protein] => trans-Tetradec-2-enoyl-[acp]. (3R)-3-Hydroxytetradecanoyl-[acyl-carrier protein] <=> trans-Tetradec-2-enoyl-[acp] + H2O (R04568, EC 2.3.1.85). Catalysed by fatty acid synthase, animal type: FASN.
(24) trans-Tetradec-2-enoyl-[acp] => Tetradecanoyl-[acp]. Tetradecanoyl-[acp] + NADP+ <=> trans-Tetradec-2-enoyl-[acp] + NADPH + H+ (R04967, EC 2.3.1.85, 1.3.1.-). Catalysed by fatty acid synthase, animal type: FASN; mitochondrial enoyl-[acyl-carrier protein] reductase / trans-2-enoyl-CoA reductase: MECR.
(25) Tetradecanoyl-[acp] + Malonyl-[acyl-carrier protein] => 3-Oxohexadecanoyl-[acp]. Tetradecanoyl-[acp] + Malonyl-[acyl-carrier protein] <=> 3-Oxohexadecanoyl-[acp] + CO2 + Acyl-carrier protein (R04968, EC 2.3.1.179, 2.3.1.85). Catalysed by fatty acid synthase, animal type: FASN; 3-oxoacyl-[acyl-carrier-protein] synthase II: OXSM.
(26) 3-Oxohexadecanoyl-[acp] => (3R)-3-Hydroxypalmitoyl-[acyl-carrier protein]. (3R)-3-Hydroxypalmitoyl-[acyl-carrier protein] + NADP+ <=> 3-Oxohexadecanoyl-[acp] + NADPH + H+ (R04543, EC 2.3.1.85). Catalysed by fatty acid synthase, animal type: FASN.
(27) (3R)-3-Hydroxypalmitoyl-[acyl-carrier protein] => trans-Hexadec-2-enoyl-[acp]. (3R)-3-Hydroxypalmitoyl-[acyl-carrier protein] <=> trans-Hexadec-2-enoyl-[acp] + H2O (R04544, EC 2.3.1.85). Catalysed by fatty acid synthase, animal type: FASN.
(28) trans-Hexadec-2-enoyl-[acp] => Hexadecanoyl-[acp]. Hexadecanoyl-[acp] + NADP+ <=> trans-Hexadec-2-enoyl-[acp] + NADPH + H+ (R04970, EC 2.3.1.85, 1.3.1.-). Catalysed by fatty acid synthase, animal type: FASN; mitochondrial enoyl-[acyl-carrier protein] reductase / trans-2-enoyl-CoA reductase: MECR.

beta-Oxidation (module M00087, complete in this genome):
(1) Palmitoyl-CoA => trans-Hexadec-2-enoyl-CoA. Palmitoyl-CoA + FAD <=> trans-Hexadec-2-enoyl-CoA + FADH2 (R01279, EC 1.3.3.6, 1.3.8.7). Catalysed by acyl-CoA oxidase: ACOX3 (308039663), ACOX1 (308047622); acyl-CoA dehydrogenase: ACADM (308043230).
(2) trans-Hexadec-2-enoyl-CoA <=> (S)-3-Hydroxyhexadecanoyl-CoA. (S)-3-Hydroxyhexadecanoyl-CoA <=> trans-Hexadec-2-enoyl-CoA + H2O (R04738, EC 4.2.1.17). Catalysed by enoyl-CoA hydratase: ECHS1 (308042450); enoyl-CoA hydratase / 3-hydroxyacyl-CoA dehydrogenase / 3,2-trans-enoyl-CoA isomerase: EHHADH (308043667); enoyl-CoA hydratase / long-chain 3-hydroxyacyl-CoA dehydrogenase: HADHA (308038500).
(3) (S)-3-Hydroxyhexadecanoyl-CoA <=> 3-Oxopalmitoyl-CoA. (S)-3-Hydroxyhexadecanoyl-CoA + NAD+ <=> 3-Oxopalmitoyl-CoA + NADH + H+ (R04737, EC 1.1.1.211, 1.1.1.35). Catalysed by enoyl-CoA hydratase / 3-hydroxyacyl-CoA dehydrogenase / 3,2-trans-enoyl-CoA isomerase: EHHADH; enoyl-CoA hydratase / long-chain 3-hydroxyacyl-CoA dehydrogenase: HADHA.
(4) 3-Oxopalmitoyl-CoA <=> Tetradecanoyl-CoA + Acetyl-CoA. Tetradecanoyl-CoA + Acetyl-CoA <=> CoA + 3-Oxopalmitoyl-CoA (R03991, EC 2.3.1.16). Catalysed by acetyl-CoA acyltransferase 2: ACAA2 (308052210).
(5) Tetradecanoyl-CoA => trans-Tetradec-2-enoyl-CoA. Tetradecanoyl-CoA + FAD <=> trans-Tetradec-2-enoyl-CoA + FADH2 (R03990, EC 1.3.3.6, 1.3.8.7). Catalysed by acyl-CoA oxidase: ACOX3, ACOX1; acyl-CoA dehydrogenase: ACADM.
(6) trans-Tetradec-2-enoyl-CoA <=> (S)-3-Hydroxytetradecanoyl-CoA. (S)-3-Hydroxytetradecanoyl-CoA <=> trans-Tetradec-2-enoyl-CoA + H2O (R04740, EC 4.2.1.17). Catalysed by enoyl-CoA hydratase: ECHS1; enoyl-CoA hydratase / 3-hydroxyacyl-CoA dehydrogenase / 3,2-trans-enoyl-CoA isomerase: EHHADH; enoyl-CoA hydratase / long-chain 3-hydroxyacyl-CoA dehydrogenase: HADHA.
(7) (S)-3-Hydroxytetradecanoyl-CoA <=> 3-Oxotetradecanoyl-CoA. (S)-3-Hydroxytetradecanoyl-CoA + NAD+ <=> 3-Oxotetradecanoyl-CoA + NADH (R04739, EC 1.1.1.211, 1.1.1.35). Catalysed by enoyl-CoA hydratase / 3-hydroxyacyl-CoA dehydrogenase / 3,2-trans-enoyl-CoA isomerase: EHHADH; enoyl-CoA hydratase / long-chain 3-hydroxyacyl-CoA dehydrogenase: HADHA.
(8) 3-Oxotetradecanoyl-CoA <=> Lauroyl-CoA + Acetyl-CoA. Lauroyl-CoA + Acetyl-CoA <=> CoA + 3-Oxotetradecanoyl-CoA (R03858, EC 2.3.1.16). Catalysed by acetyl-CoA acyltransferase 2: ACAA2.
(9) Lauroyl-CoA => 2-trans-Dodecenoyl-CoA. Lauroyl-CoA + FAD <=> 2-trans-Dodecenoyl-CoA + FADH2 (R03857, EC 1.3.3.6, 1.3.8.7). Catalysed by acyl-CoA oxidase: ACOX3, ACOX1; acyl-CoA dehydrogenase: ACADM.
(10) 2-trans-Dodecenoyl-CoA <=> (S)-3-Hydroxydodecanoyl-CoA. (S)-3-Hydroxydodecanoyl-CoA <=> 2-trans-Dodecenoyl-CoA + H2O (R04170, EC 4.2.1.17). Catalysed by enoyl-CoA hydratase: ECHS1; enoyl-CoA hydratase / 3-hydroxyacyl-CoA dehydrogenase / 3,2-trans-enoyl-CoA isomerase: EHHADH; enoyl-CoA hydratase / long-chain 3-hydroxyacyl-CoA dehydrogenase: HADHA.
(11) (S)-3-Hydroxydodecanoyl-CoA <=> 3-Oxododecanoyl-CoA. (S)-3-Hydroxydodecanoyl-CoA + NAD+ <=> 3-Oxododecanoyl-CoA + NADH + H+ (R04741, EC 1.1.1.211, 1.1.1.35). Catalysed by enoyl-CoA hydratase / 3-hydroxyacyl-CoA dehydrogenase / 3,2-trans-enoyl-CoA isomerase: EHHADH; enoyl-CoA hydratase / long-chain 3-hydroxyacyl-CoA dehydrogenase: HADHA.
(12) 3-Oxododecanoyl-CoA <=> Decanoyl-CoA + Acetyl-CoA. Decanoyl-CoA + Acetyl-CoA <=> CoA + 3-Oxododecanoyl-CoA (R04742, EC 2.3.1.16). Catalysed by acetyl-CoA acyltransferase 2: ACAA2.
(13) Decanoyl-CoA => trans-Dec-2-enoyl-CoA. Decanoyl-CoA + FAD <=> trans-Dec-2-enoyl-CoA + FADH2 (R04754, EC 1.3.3.6, 1.3.8.7). Catalysed by acyl-CoA oxidase: ACOX3, ACOX1; acyl-CoA dehydrogenase: ACADM.
(14) trans-Dec-2-enoyl-CoA <=> (S)-Hydroxydecanoyl-CoA. (S)-Hydroxydecanoyl-CoA <=> trans-Dec-2-enoyl-CoA + H2O (R04744, EC 4.2.1.17). Catalysed by enoyl-CoA hydratase: ECHS1; enoyl-CoA hydratase / 3-hydroxyacyl-CoA dehydrogenase / 3,2-trans-enoyl-CoA isomerase: EHHADH; enoyl-CoA hydratase / long-chain 3-hydroxyacyl-CoA dehydrogenase: HADHA.
(15) (S)-Hydroxydecanoyl-CoA <=> 3-Oxodecanoyl-CoA. (S)-Hydroxydecanoyl-CoA + NAD+ <=> 3-Oxodecanoyl-CoA + NADH + H+ (R04743, EC 1.1.1.211, 1.1.1.35). Catalysed by enoyl-CoA hydratase / 3-hydroxyacyl-CoA dehydrogenase / 3,2-trans-enoyl-CoA isomerase: EHHADH; enoyl-CoA hydratase / long-chain 3-hydroxyacyl-CoA dehydrogenase: HADHA.
(16) 3-Oxodecanoyl-CoA <=> Octanoyl-CoA + Acetyl-CoA. Octanoyl-CoA + Acetyl-CoA <=> CoA + 3-Oxodecanoyl-CoA (R03778, EC 2.3.1.16). Catalysed by acetyl-CoA acyltransferase 2: ACAA2.
(17) Octanoyl-CoA => trans-Oct-2-enoyl-CoA. Octanoyl-CoA + FAD <=> trans-Oct-2-enoyl-CoA + FADH2 (R03777, EC 1.3.3.6, 1.3.8.7). Catalysed by acyl-CoA oxidase: ACOX3, ACOX1; acyl-CoA dehydrogenase: ACADM.
(18) trans-Oct-2-enoyl-CoA <=> (S)-3-Hydroxyoctanoyl-CoA. (S)-3-Hydroxyoctanoyl-CoA <=> trans-Oct-2-enoyl-CoA + H2O (R04746, EC 4.2.1.17). Catalysed by enoyl-CoA hydratase: ECHS1; enoyl-CoA hydratase / 3-hydroxyacyl-CoA dehydrogenase / 3,2-trans-enoyl-CoA isomerase: EHHADH; enoyl-CoA hydratase / long-chain 3-hydroxyacyl-CoA dehydrogenase: HADHA.
(19) (S)-3-Hydroxyoctanoyl-CoA <=> 3-Oxooctanoyl-CoA. (S)-3-Hydroxyoctanoyl-CoA + NAD+ <=> 3-Oxooctanoyl-CoA + NADH + H+ (R04745, EC 1.1.1.211, 1.1.1.35). Catalysed by enoyl-CoA hydratase / 3-hydroxyacyl-CoA dehydrogenase / 3,2-trans-enoyl-CoA isomerase: EHHADH; enoyl-CoA hydratase / long-chain 3-hydroxyacyl-CoA dehydrogenase: HADHA.
(20) 3-Oxooctanoyl-CoA <=> Hexanoyl-CoA + Acetyl-CoA. Hexanoyl-CoA + Acetyl-CoA <=> CoA + 3-Oxooctanoyl-CoA (R04747, EC 2.3.1.16). Catalysed by acetyl-CoA acyltransferase 2: ACAA2.
(21) Hexanoyl-CoA => trans-Hex-2-enoyl-CoA. Hexanoyl-CoA + FAD <=> trans-Hex-2-enoyl-CoA + FADH2 (R04751, EC 1.3.3.6, 1.3.8.7). Catalysed by acyl-CoA oxidase: ACOX3, ACOX1; acyl-CoA dehydrogenase: ACADM.
(22) trans-Hex-2-enoyl-CoA <=> (S)-Hydroxyhexanoyl-CoA. (S)-Hydroxyhexanoyl-CoA <=> trans-Hex-2-enoyl-CoA + H2O (R04749, EC 4.2.1.17). Catalysed by enoyl-CoA hydratase: ECHS1; enoyl-CoA hydratase / 3-hydroxyacyl-CoA dehydrogenase / 3,2-trans-enoyl-CoA isomerase: EHHADH; enoyl-CoA hydratase / long-chain 3-hydroxyacyl-CoA dehydrogenase: HADHA.
(23) (S)-Hydroxyhexanoyl-CoA <=> 3-Oxohexanoyl-CoA. (S)-Hydroxyhexanoyl-CoA + NAD+ <=> 3-Oxohexanoyl-CoA + NADH + H+ (R04748, EC 1.1.1.211, 1.1.1.35). Catalysed by enoyl-CoA hydratase / 3-hydroxyacyl-CoA dehydrogenase / 3,2-trans-enoyl-CoA isomerase: EHHADH; enoyl-CoA hydratase / long-chain 3-hydroxyacyl-CoA dehydrogenase: HADHA.
(24) 3-Oxohexanoyl-CoA <=> Butanoyl-CoA + Acetyl-CoA. Acetyl-CoA + Butanoyl-CoA <=> CoA + 3-Oxohexanoyl-CoA (R01177, EC 2.3.1.16). Catalysed by acetyl-CoA acyltransferase 2: ACAA2.
(25) Butanoyl-CoA <=> Crotonoyl-CoA. Butanoyl-CoA + FAD <=> FADH2 + Crotonoyl-CoA (R01175, EC 1.3.3.6, 1.3.8.7). Catalysed by acyl-CoA oxidase: ACOX3, ACOX1; acyl-CoA dehydrogenase: ACADM.
(26) Crotonoyl-CoA <=> (S)-3-Hydroxybutanoyl-CoA. (S)-3-Hydroxybutanoyl-CoA <=> Crotonoyl-CoA + H2O (R03026, EC 4.2.1.17). Catalysed by enoyl-CoA hydratase: ECHS1; enoyl-CoA hydratase / 3-hydroxyacyl-CoA dehydrogenase / 3,2-trans-enoyl-CoA isomerase: EHHADH; enoyl-CoA hydratase / long-chain 3-hydroxyacyl-CoA dehydrogenase: HADHA.
(27) (S)-3-Hydroxybutanoyl-CoA <=> Acetoacetyl-CoA. (S)-3-Hydroxybutanoyl-CoA + NAD+ <=> Acetoacetyl-CoA + NADH + H+ (R01975, EC 1.1.1.35). Catalysed by enoyl-CoA hydratase / 3-hydroxyacyl-CoA dehydrogenase / 3,2-trans-enoyl-CoA isomerase: EHHADH.
(28) Acetoacetyl-CoA <=> Acetyl-CoA. 2 Acetyl-CoA <=> CoA + Acetoacetyl-CoA (R00238, EC 2.3.1.16). Catalysed by acetyl-CoA acyltransferase 2: ACAA2.

Fatty acid elongation in mitochondria (module M00085, complete in this genome):
(1) Acyl-CoA + Acetyl-CoA => 3-Oxoacyl-CoA. Acyl-CoA + Acetyl-CoA <=> CoA + 3-Oxoacyl-CoA (R00391, EC 2.3.1.16). Catalysed by acetyl-CoA acyltransferase 2: ACAA2.
(2) 3-Oxoacyl-CoA => (3S)-3-Hydroxyacyl-CoA. (3S)-3-Hydroxyacyl-CoA + NAD+ <=> 3-Oxoacyl-CoA + NADH + H+ (R01778, EC 1.1.1.211). Catalysed by enoyl-CoA hydratase / long-chain 3-hydroxyacyl-CoA dehydrogenase: HADHA.
(3) (3S)-3-Hydroxyacyl-CoA => trans-2,3-Dehydroacyl-CoA. (3S)-3-Hydroxyacyl-CoA <=> trans-2,3-Dehydroacyl-CoA + H2O (R02685, EC 4.2.1.17). Catalysed by enoyl-CoA hydratase: ECHS1; enoyl-CoA hydratase / long-chain 3-hydroxyacyl-CoA dehydrogenase: HADHA.
(4) trans-2,3-Dehydroacyl-CoA => Acyl-CoA. Acyl-CoA + NADP+ <=> trans-2,3-Dehydroacyl-CoA + NADPH + H+ (R07162, EC 1.3.1.38). Catalysed by mitochondrial enoyl-[acyl-carrier protein] reductase / trans-2-enoyl-CoA reductase: MECR.
(5) From the substrate of step 1: Butanoyl-CoA + Acetyl-CoA <=> 3-Oxohexanoyl-CoA. Reaction R01177 (ACAA2), as in step 24 of module M00087.
(6) 3-Oxohexanoyl-CoA <=> (S)-Hydroxyhexanoyl-CoA. Reaction R04748 (EHHADH, HADHA), as in step 23 of module M00087.
(7) (S)-Hydroxyhexanoyl-CoA <=> trans-Hex-2-enoyl-CoA. Reaction R04749 (ECHS1, EHHADH, HADHA), as in step 22 of module M00087.
(8) trans-Hex-2-enoyl-CoA => Hexanoyl-CoA. trans-Hex-2-enoyl-CoA + NADPH + H+ <=> Hexanoyl-CoA + NADP+ (R06985, EC 1.3.1.38). Catalysed by mitochondrial enoyl-[acyl-carrier protein] reductase / trans-2-enoyl-CoA reductase: MECR.
(9) Hexanoyl-CoA + Acetyl-CoA <=> 3-Oxooctanoyl-CoA. Reaction R04747 (ACAA2), as in step 20 of module M00087.
(10) 3-Oxooctanoyl-CoA <=> (S)-3-Hydroxyoctanoyl-CoA. Reaction R04745 (EHHADH, HADHA), as in step 19 of module M00087.
(11) (S)-3-Hydroxyoctanoyl-CoA <=> trans-Oct-2-enoyl-CoA. Reaction R04746 (ECHS1, EHHADH, HADHA), as in step 18 of module M00087.
(12) trans-Oct-2-enoyl-CoA => Octanoyl-CoA. Octanoyl-CoA + NADP+ <=> trans-Oct-2-enoyl-CoA + NADPH + H+ (R03776, EC 1.3.1.38). Catalysed by mitochondrial enoyl-[acyl-carrier protein] reductase / trans-2-enoyl-CoA reductase: MECR.
(13) Octanoyl-CoA + Acetyl-CoA <=> 3-Oxodecanoyl-CoA. Reaction R03778 (ACAA2), as in step 16 of module M00087.
(14) 3-Oxodecanoyl-CoA <=> (S)-Hydroxydecanoyl-CoA. Reaction R04743 (EHHADH, HADHA), as in step 15 of module M00087.
(15) (S)-Hydroxydecanoyl-CoA <=> trans-Dec-2-enoyl-CoA. Reaction R04744 (ECHS1, EHHADH, HADHA), as in step 14 of module M00087.
(16) trans-Dec-2-enoyl-CoA => Decanoyl-CoA. Decanoyl-CoA + NADP+ <=> trans-Dec-2-enoyl-CoA + NADPH + H+ (R04753, EC 1.3.1.38). Catalysed by mitochondrial enoyl-[acyl-carrier protein] reductase / trans-2-enoyl-CoA reductase: MECR.
(17) Decanoyl-CoA + Acetyl-CoA <=> 3-Oxododecanoyl-CoA. Reaction R04742 (ACAA2), as in step 12 of module M00087.
(18) 3-Oxododecanoyl-CoA <=> (S)-3-Hydroxydodecanoyl-CoA. Reaction R04741 (EHHADH, HADHA), as in step 11 of module M00087.
(19) (S)-3-Hydroxydodecanoyl-CoA <=> 2-trans-Dodecenoyl-CoA. Reaction R04170 (ECHS1, EHHADH, HADHA), as in step 10 of module M00087.
(20) 2-trans-Dodecenoyl-CoA => Lauroyl-CoA. Lauroyl-CoA + NADP+ <=> 2-trans-Dodecenoyl-CoA + NADPH + H+ (R03856, EC 1.3.1.38). Catalysed by mitochondrial enoyl-[acyl-carrier protein] reductase / trans-2-enoyl-CoA reductase: MECR.
(21) Lauroyl-CoA + Acetyl-CoA <=> 3-Oxotetradecanoyl-CoA. Reaction R03858 (ACAA2), as in step 8 of module M00087.
(22) 3-Oxotetradecanoyl-CoA <=> (S)-3-Hydroxytetradecanoyl-CoA. Reaction R04739 (EHHADH, HADHA), as in step 7 of module M00087.
(23) (S)-3-Hydroxytetradecanoyl-CoA <=> trans-Tetradec-2-enoyl-CoA. Reaction R04740 (ECHS1, EHHADH, HADHA), as in step 6 of module M00087.
(24) trans-Tetradec-2-enoyl-CoA => Tetradecanoyl-CoA. Tetradecanoyl-CoA + NADP+ <=> trans-Tetradec-2-enoyl-CoA + NADPH + H+ (R03989, EC 1.3.1.38). Catalysed by mitochondrial enoyl-[acyl-carrier protein] reductase / trans-2-enoyl-CoA reductase: MECR.
(25) Tetradecanoyl-CoA + Acetyl-CoA <=> 3-Oxopalmitoyl-CoA. Reaction R03991 (ACAA2), as in step 4 of module M00087.
(26) 3-Oxopalmitoyl-CoA <=> (S)-3-Hydroxyhexadecanoyl-CoA. Reaction R04737 (EHHADH, HADHA), as in step 3 of module M00087.
(27) (S)-3-Hydroxyhexadecanoyl-CoA <=> trans-Hexadec-2-enoyl-CoA. Reaction R04738 (ECHS1, EHHADH, HADHA), as in step 2 of module M00087.
(28) trans-Hexadec-2-enoyl-CoA => Palmitoyl-CoA. Palmitoyl-CoA + NADP+ <=> trans-Hexadec-2-enoyl-CoA + NADPH + H+ (R01278, EC 1.3.1.38). Catalysed by mitochondrial enoyl-[acyl-carrier protein] reductase / trans-2-enoyl-CoA reductase: MECR.

beta-Oxidation, peroxisome, VLCFA (module M00861, partly present):
(1) (6Z,9Z,12Z,15Z,18Z,21Z)-Tetracosahexaenoyl-CoA => (2E,6Z,9Z,12Z,15Z,18Z,21Z)-Tetracosaheptaenoyl-CoA. (6Z,9Z,12Z,15Z,18Z,21Z)-Tetracosahexaenoyl-CoA + Oxygen <=> (2E,6Z,9Z,12Z,15Z,18Z,21Z)-Tetracosaheptaenoyl-CoA + Hydrogen peroxide (R07934, EC 1.3.3.6). Catalysed by acyl-CoA oxidase: ACOX3, ACOX1.
(2) (2E,6Z,9Z,12Z,15Z,18Z,21Z)-Tetracosaheptaenoyl-CoA => (3R,6Z,9Z,12Z,15Z,18Z,21Z)-3-Hydroxytetracosahexaenoyl-CoA. Reaction R07935.
(3) (3R,6Z,9Z,12Z,15Z,18Z,21Z)-3-Hydroxytetracosahexaenoyl-CoA => (6Z,9Z,12Z,15Z,18Z,21Z)-3-Oxotetracosahexaenoyl-CoA. Reaction R07936.
(4) (6Z,9Z,12Z,15Z,18Z,21Z)-3-Oxotetracosahexaenoyl-CoA => (4Z,7Z,10Z,13Z,16Z,19Z)-Docosahexaenoyl-CoA. (4Z,7Z,10Z,13Z,16Z,19Z)-Docosahexaenoyl-CoA + Acetyl-CoA <=> CoA + (6Z,9Z,12Z,15Z,18Z,21Z)-3-Oxotetracosahexaenoyl-CoA (R07937, EC 2.3.1.176). Catalysed by sterol carrier protein 2: SCP2 (308043105).
(5) New starting compound: (6Z,9Z,12Z,15Z,18Z)-Tetracosapentaenoyl-CoA => (2E,6Z,9Z,12Z,15Z,18Z)-Tetracosahexaenoyl-CoA. (6Z,9Z,12Z,15Z,18Z)-Tetracosapentaenoyl-CoA + Oxygen <=> (2E,6Z,9Z,12Z,15Z,18Z)-Tetracosahexaenoyl-CoA + Hydrogen peroxide (R07950, EC 1.3.3.6). Catalysed by acyl-CoA oxidase: ACOX3, ACOX1.
(6) (2E,6Z,9Z,12Z,15Z,18Z)-Tetracosahexaenoyl-CoA => (3R,6Z,9Z,12Z,15Z,18Z)-3-Hydroxytetracosapentaenoyl-CoA. Reaction R07951.
(7) (3R,6Z,9Z,12Z,15Z,18Z)-3-Hydroxytetracosapentaenoyl-CoA => (6Z,9Z,12Z,15Z,18Z)-3-Oxotetracosapentaenoyl-CoA. Reaction R07952.
(8) (6Z,9Z,12Z,15Z,18Z)-3-Oxotetracosapentaenoyl-CoA => (4Z,7Z,10Z,13Z,16Z)-Docosapentaenoyl-CoA. (4Z,7Z,10Z,13Z,16Z)-Docosapentaenoyl-CoA + Acetyl-CoA <=> CoA + (6Z,9Z,12Z,15Z,18Z)-3-Oxotetracosapentaenoyl-CoA (R07953, EC 2.3.1.176). Catalysed by sterol carrier protein 2: SCP2.

Fatty acid biosynthesis, initiation (module M00082, partly present):
(1) Acetyl-CoA => Malonyl-CoA. Reaction R00742.
(2) Malonyl-CoA => Malonyl-[acyl-carrier protein]. Malonyl-CoA + Acyl-carrier protein <=> CoA + Malonyl-[acyl-carrier protein] (R01626, EC 2.3.1.85). Catalysed by fatty acid synthase, animal type: FASN.
(3) From the substrate of step 1: Acetyl-CoA => Acetyl-[acyl-carrier protein]. Acetyl-CoA + Acyl-carrier protein <=> CoA + Acetyl-[acyl-carrier protein] (R01624, EC 2.3.1.85). Catalysed by fatty acid synthase, animal type: FASN.
(4) Acetyl-[acyl-carrier protein] + Malonyl-[acyl-carrier protein] => Acetoacetyl-[acp]. Reaction R04355 (FASN, OXSM), as in step 1 of module M00083.

Further reactions:
- Hexadecanoic acid => Palmitoyl-CoA. ATP + Hexadecanoic acid + CoA <=> AMP + Palmitoyl-CoA + Diphosphate (R01280, EC 6.2.1.3). Catalysed by long-chain-fatty-acid---CoA ligase: ACSL1 (308040264), ACSL5 (308042183), ACSL3 (308043568), ACSL4 (308045534), ACSL6 (308045891).
- Hexadecanoyl-[acp] => Hexadecanoic acid. Hexadecanoyl-[acp] + H2O <=> Acyl-carrier protein + Hexadecanoic acid (R01706, EC 2.3.1.85). Catalysed by fatty acid synthase, animal type: FASN.
- Hexadecanoyl-[acp] => 3-Oxostearoyl-[acp]. Hexadecanoyl-[acp] + Malonyl-[acyl-carrier protein] <=> 3-Oxostearoyl-[acp] + Acyl-carrier protein + CO2 (R07762, EC 2.3.1.179). Catalysed by 3-oxoacyl-[acyl-carrier-protein] synthase II: OXSM.
- Palmitoyl-CoA => Hexadecanoic acid. Palmitoyl-CoA + H2O <=> CoA + Hexadecanoic acid (R01274, EC 3.1.2.22). Catalysed by palmitoyl-protein thioesterase: PPT1 (308048362).
- (2E)-Octadecenoyl-CoA => Stearoyl-CoA. (2E)-Octadecenoyl-CoA + NADPH + H+ <=> Stearoyl-CoA + NADP+ (R07761, EC 1.3.1.93). Catalysed by very-long-chain enoyl-CoA reductase: LOC308043217 (308043217), TECR (308051116).
- Links Stearoyl-CoA and Oleoyl-CoA. Stearoyl-CoA + 2 Ferrocytochrome b5 + Oxygen + 2 H+ <=> Oleoyl-CoA + 2 Ferricytochrome b5 + 2 H2O (R02222, EC 1.14.19.1). Catalysed by stearoyl-CoA desaturase (Delta-9 desaturase): SCD5 (308039755), SCD (308042202).
- Linoleoyl-CoA => gamma-Linolenoyl-CoA. Linoleoyl-CoA + 2 Ferrocytochrome b5 + Oxygen + 2 H+ <=> gamma-Linolenoyl-CoA + 2 Ferricytochrome b5 + 2 H2O (R03814, EC 1.14.19.3). Catalysed by acyl-CoA 6-desaturase (Delta-6 desaturase): LOC308041135 (308041135).
- (9Z,12Z,15Z)-Octadecatrienoyl-CoA => (6Z,9Z,12Z,15Z)-Octadecatetraenoyl-CoA. (9Z,12Z,15Z)-Octadecatrienoyl-CoA + 2 Ferrocytochrome b5 + Oxygen + 2 H+ <=> (6Z,9Z,12Z,15Z)-Octadecatetraenoyl-CoA + 2 Ferricytochrome b5 + 2 H2O (R07933, EC 1.14.19.3). Catalysed by acyl-CoA 6-desaturase (Delta-6 desaturase): LOC308041135.
- Oleoyl-CoA => (6Z,9Z)-Octadecadienoyl-CoA. Oleoyl-CoA + 2 Ferrocytochrome b5 + Oxygen + 2 H+ <=> (6Z,9Z)-Octadecadienoyl-CoA + 2 Ferricytochrome b5 + 2 H2O (R12167, EC 1.14.19.3). Catalysed by acyl-CoA 6-desaturase (Delta-6 desaturase): LOC308041135.
- L-Palmitoylcarnitine => Palmitoyl-CoA. Palmitoyl-CoA + L-Carnitine <=> CoA + L-Palmitoylcarnitine (R01923, EC 2.3.1.21). Catalysed by carnitine O-palmitoyltransferase 2: CPT2 (308042758); carnitine O-palmitoyltransferase 1, muscle isoform: CPT1B (308053080).
- (9Z,12Z,15Z,18Z,21Z)-Tetracosapentaenoyl-CoA => (6Z,9Z,12Z,15Z,18Z,21Z)-Tetracosahexaenoyl-CoA. (9Z,12Z,15Z,18Z,21Z)-Tetracosapentaenoyl-CoA + 2 Ferrocytochrome b5 + Oxygen + 2 H+ <=> (6Z,9Z,12Z,15Z,18Z,21Z)-Tetracosahexaenoyl-CoA + 2 Ferricytochrome b5 + 2 H2O (R11110, EC 1.14.19.3). Catalysed by acyl-CoA 6-desaturase (Delta-6 desaturase): LOC308041135.
- (9Z,12Z,15Z,18Z)-Tetracosatetraenoyl-CoA => (6Z,9Z,12Z,15Z,18Z)-Tetracosapentaenoyl-CoA. (9Z,12Z,15Z,18Z)-Tetracosatetraenoyl-CoA + 2 Ferrocytochrome b5 + Oxygen + 2 H+ <=> (6Z,9Z,12Z,15Z,18Z)-Tetracosapentaenoyl-CoA + 2 Ferricytochrome b5 + 2 H2O (R11111, EC 1.14.19.3). Catalysed by acyl-CoA 6-desaturase (Delta-6 desaturase): LOC308041135.
- Icosenoyl-CoA => (8Z,11Z)-Icosadienoyl-CoA. Icosenoyl-CoA + 2 Ferrocytochrome b5 + Oxygen + 2 H+ <=> (8Z,11Z)-Icosadienoyl-CoA + 2 Ferricytochrome b5 + 2 H2O (R12168, EC 1.14.19.3). Catalysed by acyl-CoA 6-desaturase (Delta-6 desaturase): LOC308041135.
- (11Z,14Z,17Z)-Icosatrienoyl-CoA => (8Z,11Z,14Z,17Z)-Icosatetraenoyl-CoA. (11Z,14Z,17Z)-Icosatrienoyl-CoA + 2 Ferrocytochrome b5 + Oxygen + 2 H+ <=> (8Z,11Z,14Z,17Z)-Icosatetraenoyl-CoA + 2 Ferricytochrome b5 + 2 H2O (R12170, EC 1.14.19.3). Catalysed by acyl-CoA 6-desaturase (Delta-6 desaturase): LOC308041135.
- (11Z,14Z)-Icosadienoyl-CoA => 8,11,14-Eicosatrienoyl-CoA. (11Z,14Z)-Icosadienoyl-CoA + 2 Ferrocytochrome b5 + Oxygen + 2 H+ <=> 8,11,14-Eicosatrienoyl-CoA + 2 Ferricytochrome b5 + 2 H2O (R12171, EC 1.14.19.3). Catalysed by acyl-CoA 6-desaturase (Delta-6 desaturase): LOC308041135.

Other genes on the map:
- ELOVL5 (308038375): elongation of very long chain fatty acids protein 5 [K10244; EC 2.3.1.199]

Modules complete in this genome:
- beta-Oxidation, acyl-CoA synthesis (M00086)
- Fatty acid biosynthesis, elongation (M00083)
- Fatty acid elongation in mitochondria (M00085)
- beta-Oxidation (M00087)
